Galactose metabolism in an organism or community that the file does not name
Subsystem of SRR9205864.asm1 (Gibbons-Lab/2021_microbiome_course_data), a genome-scale metabolic model of an organism or community that the file does not name. It holds 5 reactions and 5 genes.
The model file names no subsystems; reactions are grouped by the subsystem or pathway that their identifiers have in BiGG, VMH, KEGG or MetaCyc, so a group may be only a fragment of its pathway.

1. Galactose-6-phosphate isomerase
   D-Galactose 6-phosphate <-> D-Tagatose 6-phosphate  (cytosol)
   Genes: k141_2922_173

2. CT6PT
   CTP + D-Tagatose 6-phosphate -> CDP + H+ + D-Tagatose 1,6-biphosphate  (cytosol)
   Genes: k141_2617_45

3. UT6PT
   D-Tagatose 6-phosphate + UTP -> H+ + D-Tagatose 1,6-biphosphate + UDP  (cytosol)
   Genes: k141_2617_45

4. Aldose 1-epimerase (galactose), EC 5.1.3.3
   Beta D-Galactose -> D-Galactose  (cytosol)
   Genes: k141_1373_37 or k141_2922_183

5. Raffinose galactohydrolase, EC 3.2.1.22
   H2O + Raffinose -> D-Galactose + Sucrose  (cytosol)
   Genes: k141_578_72